One subsystem of filtered-Reactions.tbl (DriesClose/Validation-PaRMMoSaHN), a genome-scale metabolic model of an organism or community that the file does not name: 7 reactions and 3 genes.

reaction | equation | compartment | EC | gene rule | PMID
L-Aspartate:2-oxoglutarate aminotransferase | 2-Oxoglutarate + L-Aspartate ⇌ L-Glutamate + Oxaloacetate | cytosol | 2.6.1.1 | NOEMGP_12130 or NOEMGP_17970 or NOEMGP_22015 | -
L-Phenylalanine:2-oxoglutarate aminotransferase | 2-Oxoglutarate + L-Phenylalanine ⇌ L-Glutamate + Phenylpyruvate | cytosol | 2.6.1.1, 2.6.1.57, 2.6.1.27 | NOEMGP_12130 or NOEMGP_17970 or NOEMGP_22015 | -
L-Tyrosine:2-oxoglutarate aminotransferase | 2-Oxoglutarate + L-Tyrosine ⇌ L-Glutamate + p-hydroxyphenylpyruvate | cytosol | 2.6.1.1 | NOEMGP_12130 or NOEMGP_17970 or NOEMGP_22015 | -
L-Cysteine:2-oxoglutarate aminotransferase | 2-Oxoglutarate + L-Cysteine ⇌ L-Glutamate + Mercaptopyruvate | cytosol | 2.6.1.1 | NOEMGP_12130 or NOEMGP_17970 or NOEMGP_22015 | -
L-Cysteate:2-oxoglutarate aminotransferase | 2-Oxoglutarate + L-Cysteate ⇌ L-Glutamate + 3-Sulfopyruvate | cytosol | 2.6.1.1 | NOEMGP_12130 or NOEMGP_17970 or NOEMGP_22015 | -
3-Sulfino-L-alanine:2-oxoglutarate aminotransferase | 2-Oxoglutarate + 3-Sulfinoalanine ⇌ L-Glutamate + 3-Sulfinopyruvate | cytosol | 2.6.1.1 | NOEMGP_12130 or NOEMGP_17970 or NOEMGP_22015 | -
L-erythro-4-Hydroxyglutamate:2-oxoglutarate aminotransferase | 2-Oxoglutarate + (2S,4R)-2-amino-4-hydroxypentanedioate ⇌ L-Glutamate + (2R)-2-hydroxy-4-oxopentanedioate | cytosol | 2.6.1.1 | NOEMGP_12130 or NOEMGP_17970 or NOEMGP_22015 | -

Genes: NOEMGP_12130, NOEMGP_17970, NOEMGP_22015

Subsystem: (R)-cysteate degradation